Lactobacillus plantarum strain Nizo2485 (Tjmoutinho/Lactobacillus): Glycolysis / Gluconeogenesis
Organism: Lactiplantibacillus plantarum
21 reactions and 43 genes.
The model file names no subsystems; reactions are grouped by the subsystem or pathway that their identifiers have in BiGG, VMH, KEGG or MetaCyc, so a group may be only a fragment of its pathway.

- ATP + Oxaloacetate -> ADP + CO2 + Phosphoenolpyruvate in the cytosol. ATP:oxaloacetate carboxy-lyase (transphosphorylating;phosphoenolpyruvate-forming) (EC 4.1.1.49), encoded by 1590_._204_._peg_._1449.
- Oxaloacetate + ITP <-> CO2 + Phosphoenolpyruvate + IDP in the cytosol. ITP:oxaloacetate carboxy-lyase (adding ITP; phosphoenolpyruvate-forming) (EC 4.1.1.32), encoded by 1590_._204_._peg_._454.
- ATP + Pyruvate <-> ADP + Phosphoenolpyruvate + H+ in the cytosol. ATP:pyruvate 2-O-phosphotransferase (EC 2.7.1.40), encoded by 1590_._204_._peg_._206.
- 2-Phospho-D-glycerate <-> H2O + Phosphoenolpyruvate in the cytosol. 2-phospho-D-glycerate hydro-lyase (phosphoenolpyruvate-forming) (EC 4.2.1.11), encoded by 1590_._204_._peg_._184 or 1590_._204_._peg_._2142.
- H2O + Salicin-6P -> beta-D-Glucose 6-phosphate + Saligenin in the cytosol. Salicin 6-phosphate glucohydrolase (EC 3.2.1.86), encoded by (1590_._204_._peg_._1207 or 1590_._204_._peg_._1208 or 1590_._204_._peg_._1354 or 1590_._204_._peg_._1529 or 1590_._204_._peg_._1532 or 1590_._204_._peg_._1533 or 1590_._204_._peg_._2864 or 1590_._204_._peg_._644 or 1590_._204_._peg_._718) or (1590_._204_._peg_._1207 or 1590_._204_._peg_._1208 or 1590_._204_._peg_._1354 or 1590_._204_._peg_._1529 or 1590_._204_._peg_._1532 or 1590_._204_._peg_._1533 or 1590_._204_._peg_._2864 or 1590_._204_._peg_._644 or 1590_._204_._peg_._718).
- beta-D-Glucose 6-phosphate <-> D-fructose-6-phosphate in the cytosol. beta-D-Glucose 6-phosphate ketol-isomerase (EC 5.3.1.9), encoded by 1590_._204_._peg_._2512.
- ATP + beta-D-Glucose <-> ADP + H+ + beta-D-Glucose 6-phosphate in the cytosol. ATP:beta-D-glucose 6-phosphotransferase (EC 2.7.1.1, 2.7.1.2), encoded by 1590_._204_._peg_._492.
- D-glucose-6-phosphate <-> beta-D-Glucose 6-phosphate in the cytosol. alpha-D-Glucose 6-phosphate ketol-isomerase (EC 5.1.3.15, 5.3.1.9), encoded by 1590_._204_._peg_._2512.
- NAD + Phosphate + Glyceraldehyde3-phosphate <-> NADH + H+ + 1,3-Bisphospho-D-glycerate in the cytosol. D-Glyceraldehyde-3-phosphate:NAD+ oxidoreductase(phosphorylating) (EC 1.2.1.12, 1.2.1.59), encoded by 1590_._204_._peg_._2145.
- ATP + 3-Phosphoglycerate <-> ADP + 1,3-Bisphospho-D-glycerate in the cytosol. ATP:3-phospho-D-glycerate 1-phosphotransferase (EC 2.7.2.3), encoded by 1590_._204_._peg_._2144.
- Oxaloacetate + GTP -> CO2 + GDP + Phosphoenolpyruvate in the cytosol. GTP:oxaloacetate carboxy-lyase (adding GTP;phosphoenolpyruvate-forming) (EC 4.1.1.32), encoded by 1590_._204_._peg_._454.
- NAD + L-Lactate <-> NADH + Pyruvate + H+ in the cytosol. (S)-Lactate:NAD+ oxidoreductase (EC 1.1.1.27), encoded by (1590_._204_._peg_._1105 or 1590_._204_._peg_._1791 or 1590_._204_._peg_._1873 or 1590_._204_._peg_._2632 or 1590_._204_._peg_._3200 or 1590_._204_._peg_._3201) or (1590_._204_._peg_._1105 or 1590_._204_._peg_._1791 or 1590_._204_._peg_._1873 or 1590_._204_._peg_._2632 or 1590_._204_._peg_._3200 or 1590_._204_._peg_._3201).
- Pyruvate + TPP + H+ -> CO2 + 2-Hydroxyethyl-ThPP in the cytosol. pyruvate:thiamin diphosphate acetaldehydetransferase (decarboxylating) (EC 1.2.4.1, 2.2.1.6, 4.1.1.1), encoded by 1590_._204_._peg_._1950 or (1590_._204_._peg_._3280 and 1590_._204_._peg_._3281).
- Lipoamide + 2-Hydroxyethyl-ThPP <-> TPP + S-Acetyldihydrolipoamide in the cytosol. 2-(alpha-Hydroxyethyl)thiamine diphosphate:lipoamide (EC 1.2.4.1), encoded by 1590_._204_._peg_._3280 and 1590_._204_._peg_._3281.
- Acetyl-CoA + Dihydrolipoamide <-> CoA + S-Acetyldihydrolipoamide in the cytosol. acetyl-CoA:enzyme N6-(dihydrolipoyl)lysine S-acetyltransferase (EC 2.3.1.12), encoded by 1590_._204_._peg_._3282.
- Glyceraldehyde3-phosphate <-> Glycerone-phosphate in the cytosol. D-glyceraldehyde-3-phosphate aldose-ketose-isomerase (EC 5.3.1.1), encoded by 1590_._204_._peg_._2143.
- H2O + Arbutin-6P -> Quinol + beta-D-Glucose 6-phosphate in the cytosol. Arbutin 6-phosphate glucohydrolase (EC 3.2.1.86), encoded by (1590_._204_._peg_._1207 or 1590_._204_._peg_._1208 or 1590_._204_._peg_._1354 or 1590_._204_._peg_._1529 or 1590_._204_._peg_._1532 or 1590_._204_._peg_._1533 or 1590_._204_._peg_._2864 or 1590_._204_._peg_._644 or 1590_._204_._peg_._718) or (1590_._204_._peg_._1207 or 1590_._204_._peg_._1208 or 1590_._204_._peg_._1354 or 1590_._204_._peg_._1529 or 1590_._204_._peg_._1532 or 1590_._204_._peg_._1533 or 1590_._204_._peg_._2864 or 1590_._204_._peg_._644 or 1590_._204_._peg_._718).
- 2-Phospho-D-glycerate <-> 3-Phosphoglycerate in the cytosol. 2-Phospho-D-glycerate 2,3-phosphomutase (EC 5.4.2.1, 5.4.2.11, 5.4.2.12), encoded by 1590_._204_._peg_._1330 or 1590_._204_._peg_._1348 or 1590_._204_._peg_._939.
- NAD + Ethanol <-> NADH + H+ + Acetaldehyde in the cytosol. Ethanol:NAD+ oxidoreductase (EC 1.1.1.1, 1.1.1.71), encoded by (1590_._204_._peg_._1080 or 1590_._204_._peg_._1650 or 1590_._204_._peg_._2749 or 1590_._204_._peg_._2900 or 1590_._204_._peg_._413) or (1590_._204_._peg_._1080 or 1590_._204_._peg_._1650 or 1590_._204_._peg_._2749 or 1590_._204_._peg_._2900 or 1590_._204_._peg_._413).
- Glucose-1-phosphate <-> D-glucose-6-phosphate in the cytosol. alpha-D-Glucose 1-phosphate 1,6-phosphomutase (EC 5.4.2.2, 5.4.2.5), encoded by 1590_._204_._peg_._2166 or (1590_._204_._peg_._1702 or 1590_._204_._peg_._2460).
- D-Glucose <-> beta-D-Glucose in the cytosol. D-glucose 1-epimerase (EC 5.1.3.3), encoded by 1590_._204_._peg_._1511 or 1590_._204_._peg_._2110 or 1590_._204_._peg_._350.